Pathway: Lipoic acid metabolism - Acinetobacter baumannii ATCC 17978
KEGG pathway acb00785
Organism: Acinetobacter baumannii ATCC 17978 (Prokaryotes > Bacteria > other Gammaproteobacteria > Acinetobacter)
Projected from a reference pathway through KEGG orthologs, so not all of it need apply to this organism.
Class: Metabolism > Metabolism of cofactors and vitamins

[Pyruvate oxidation, pyruvate => acetyl-CoA (module M00307, complete in this genome)]
(1) Pyruvate + Thiamin diphosphate => 2-(alpha-Hydroxyethyl)thiamine diphosphate. Pyruvate + Thiamin diphosphate <=> 2-(alpha-Hydroxyethyl)thiamine diphosphate + CO2 (R00014, EC 1.2.4.1). Catalysed by pyruvate dehydrogenase E1 component: A1S_3328.
(2) 2-(alpha-Hydroxyethyl)thiamine diphosphate + Enzyme N6-(lipoyl)lysine <=> [Dihydrolipoyllysine-residue acetyltransferase] S-acetyldihydrolipoyllysine + Thiamin diphosphate (R03270, EC 1.2.4.1). Catalysed by pyruvate dehydrogenase E1 component: A1S_3328.
(3) [Dihydrolipoyllysine-residue acetyltransferase] S-acetyldihydrolipoyllysine => Acetyl-CoA + Enzyme N6-(dihydrolipoyl)lysine. Acetyl-CoA + Enzyme N6-(dihydrolipoyl)lysine <=> CoA + [Dihydrolipoyllysine-residue acetyltransferase] S-acetyldihydrolipoyllysine (R02569, EC 2.3.1.12). Catalysed by pyruvate dehydrogenase E2 component (dihydrolipoyllysine-residue acetyltransferase): A1S_3327, A1S_1701.
* Alternative to steps 1-3: Pyruvate => Acetyl-CoA. Pyruvate + CoA + NAD+ <=> Acetyl-CoA + CO2 + NADH + H+ (R00209, EC 1.2.1.104). Catalysed by pyruvate dehydrogenase E1 component: A1S_3328; dihydrolipoyl dehydrogenase: A1S_2717, A1S_1702, A1S_2952; pyruvate dehydrogenase E2 component (dihydrolipoyllysine-residue acetyltransferase): A1S_3327, A1S_1701.
(4) Enzyme N6-(dihydrolipoyl)lysine <=> Enzyme N6-(lipoyl)lysine. Enzyme N6-(dihydrolipoyl)lysine + NAD+ <=> Enzyme N6-(lipoyl)lysine + NADH + H+ (R07618, EC 1.8.1.4). Catalysed by dihydrolipoyl dehydrogenase: A1S_2717, A1S_1702, A1S_2952.

[Lipoic acid biosynthesis, plants and bacteria, octanoyl-ACP => dihydrolipoyl-E2/H (module M00881, complete in this genome)]
(1) Octanoyl-[acp] => [Lipoyl-carrier protein E2]-N6-octanoyl-L-lysine. Octanoyl-[acp] + Lipoyl-carrier protein E2 <=> [Lipoyl-carrier protein E2]-N6-octanoyl-L-lysine + Acyl-carrier protein (R12427, EC 2.3.1.181). Catalysed by lipoyl(octanoyl) transferase: A1S_2704.
(2) [Lipoyl-carrier protein E2]-N6-octanoyl-L-lysine => Enzyme N6-(dihydrolipoyl)lysine. [Lipoyl-carrier protein E2]-N6-octanoyl-L-lysine + [Fe-S] cluster scaffold protein carrying a [4Fe-4S]2+ cluster + 2 S-Adenosyl-L-methionine + 2 Reduced [2Fe-2S] ferredoxin + 8 H+ <=> Enzyme N6-(dihydrolipoyl)lysine + [Fe-S] cluster scaffold protein + 2 Hydrogen sulfide + 4 Fe2+ + 2 L-Methionine + 2 5'-Deoxyadenosine + 2 Oxidized [2Fe-2S] ferredoxin (R12423, EC 2.8.1.8). Catalysed by lipoyl synthase: A1S_2329, A1S_1698.
(3) From the substrate of step 1: Octanoyl-[acp] => [Glycine cleavage system H]-N6-octanoyl-L-lysine. Octanoyl-[acp] + Glycine cleavage system H <=> [Glycine cleavage system H]-N6-octanoyl-L-lysine + Acyl-carrier protein (R12428, EC 2.3.1.181). Catalysed by lipoyl(octanoyl) transferase: A1S_2704.
(4) [Glycine cleavage system H]-N6-octanoyl-L-lysine => Dihydrolipoylprotein. [Glycine cleavage system H]-N6-octanoyl-L-lysine + [Fe-S] cluster scaffold protein carrying a [4Fe-4S]2+ cluster + 2 S-Adenosyl-L-methionine + 2 Reduced [2Fe-2S] ferredoxin + 8 H+ <=> Dihydrolipoylprotein + [Fe-S] cluster scaffold protein + 2 Hydrogen sulfide + 4 Fe2+ + 2 L-Methionine + 2 5'-Deoxyadenosine + 2 Oxidized [2Fe-2S] ferredoxin (R12424, EC 2.8.1.8). Catalysed by lipoyl synthase: A1S_2329, A1S_1698.

[Further reactions]
* Dihydrolipoylprotein <=> Lipoylprotein. Dihydrolipoylprotein + NAD+ <=> Lipoylprotein + NADH + H+ (R03815, EC 1.8.1.4). Catalysed by dihydrolipoyl dehydrogenase: A1S_2717, A1S_1702, A1S_2952.
* 2-Oxoglutarate + Thiamin diphosphate => 3-Carboxy-1-hydroxypropyl-ThPP. 2-Oxoglutarate + Thiamin diphosphate <=> 3-Carboxy-1-hydroxypropyl-ThPP + CO2 (R00621, EC 1.2.4.2). Catalysed by 2-oxoglutarate dehydrogenase E1 component: A1S_2715.
* 3-Carboxy-1-hydroxypropyl-ThPP + Enzyme N6-(lipoyl)lysine <=> [Dihydrolipoyllysine-residue succinyltransferase] S-succinyldihydrolipoyllysine + Thiamin diphosphate (R03316, EC 1.2.4.2). Catalysed by 2-oxoglutarate dehydrogenase E1 component: A1S_2715.
* [Dihydrolipoyllysine-residue succinyltransferase] S-glutaryldihydrolipoyllysine => Enzyme N6-(dihydrolipoyl)lysine + Glutaryl-CoA. Glutaryl-CoA + Enzyme N6-(dihydrolipoyl)lysine <=> CoA + [Dihydrolipoyllysine-residue succinyltransferase] S-glutaryldihydrolipoyllysine (R02571, EC 2.3.1.61). Catalysed by 2-oxoglutarate dehydrogenase E2 component (dihydrolipoamide succinyltransferase): A1S_2716.
* [Dihydrolipoyllysine-residue succinyltransferase] S-succinyldihydrolipoyllysine => Succinyl-CoA + Enzyme N6-(dihydrolipoyl)lysine. Succinyl-CoA + Enzyme N6-(dihydrolipoyl)lysine <=> CoA + [Dihydrolipoyllysine-residue succinyltransferase] S-succinyldihydrolipoyllysine (R02570, EC 2.3.1.61). Catalysed by 2-oxoglutarate dehydrogenase E2 component (dihydrolipoamide succinyltransferase): A1S_2716.

[Other genes on the map]
* A1S_1532: glycine cleavage complex protein H [K02437]

[Modules complete in this genome]
* Pyruvate oxidation, pyruvate => acetyl-CoA (M00307)
* Lipoic acid biosynthesis, plants and bacteria, octanoyl-ACP => dihydrolipoyl-E2/H (M00881)
